One subsystem of lane122s000516_shovill (franciscozorrilla/soil_auxo), a genome-scale metabolic model of an organism or community that the file does not name: 8 reactions and 8 genes.
The model file names no subsystems; reactions are grouped by the subsystem or pathway that their identifiers have in BiGG, VMH, KEGG or MetaCyc, so a group may be only a fragment of its pathway.

reaction | equation | compartment | EC | gene rule | PMID
Glucose 6-phosphate dehydrogenase | D-Glucose 6-phosphate + NADP+ ⇌ 6-phospho-D-glucono-1,5-lactone + H+ + NADPH | cytosol | 1.1.1.363, 1.1.1.49 | contig00014_35 | -
Glucose 6 phosphate isomerase | D-Glucose 6-phosphate ⇌ Beta D glucose 6 phosphate | cytosol | 5.1.3.15, 5.3.1.9 | contig00014_34 | -
Phosphogluconate dehydrogenase | 6-Phospho-D-gluconate + NADP+ → CO2 + NADPH + D-Ribulose 5-phosphate | cytosol | 1.1.1.351, 1.1.1.44 | contig00003_429 or contig00014_33 | -
Ribulose 5-phosphate 3-epimerase | D-Ribulose 5-phosphate ⇌ D-Xylulose 5-phosphate | cytosol | 5.1.3.1 | contig00001_359 | -
Transketolase | Alpha-D-Ribose 5-phosphate + D-Xylulose 5-phosphate ⇌ Glyceraldehyde 3-phosphate + Sedoheptulose 7-phosphate | cytosol | 2.2.1.1 | contig00001_168 | -
Transaldolase | Glyceraldehyde 3-phosphate + Sedoheptulose 7-phosphate ⇌ D-Erythrose 4-phosphate + D-Fructose 6-phosphate | cytosol | 2.2.1.2 | contig00003_112 | -
Transketolase | D-Erythrose 4-phosphate + D-Xylulose 5-phosphate ⇌ D-Fructose 6-phosphate + Glyceraldehyde 3-phosphate | cytosol | 2.2.1.1 | contig00001_168 | -
Ribose-5-phosphate isomerase | Alpha-D-Ribose 5-phosphate ⇌ D-Ribulose 5-phosphate | cytosol | 5.3.1.6 | contig00003_97 | -

Genes: contig00014_35, contig00014_34, contig00003_429, contig00014_33, contig00001_359, contig00003_97, contig00003_112, contig00001_168

Subsystem: Pentose phosphate pathway